Organism: Saccharomyces cerevisiae S288C
Source: YMDB

Reactions of these enzymes among the pathway's metabolites:
1. PA(10:0/18:0) + Hydrogen Ion + Cytidine triphosphate => Pyrophosphate + CDP-DG(10:0/18:0); enzyme: Phosphatidate cytidylyltransferase (CDS1), Phosphatidate cytidylyltransferase, mitochondrial (TAM41)
2. CDP-DG(10:0/18:0) + Glycerol 3-phosphate => PGP(16:0/16:0) + Hydrogen Ion + Cytidine monophosphate; enzyme: CDP-diacylglycerol--glycerol-3-phosphate 3-phosphatidyltransferase (PGS1)
3. PGP(16:0/16:0) + water => phosphate + PG(16:0/16:0); enzyme: Phosphatidylglycerophosphatase GEP4, mitochondrial (GEP4)
4. PG(16:0/16:0) + CDP-DG(18:0/24:1(11Z)) => Cytidine monophosphate + Hydrogen Ion + CL(10:0/18:0/18:0/24:1(11Z)); enzyme: Cardiolipin synthase (CRD1)
5. CL(10:0/18:0/18:0/24:1(11Z)) => 1-MLCL(0:0/10:0/18:0/18:0); enzyme: Cld1p (N1P9W4)
6. 2-MLCL(10:0/18:0/18:0/0:0) => CL(10:0/18:0/18:0/24:1(11Z)); enzyme: Taz1p (N1NWI7)

Proteins:
Probable 1-acyl-sn-glycerol-3-phosphate acyltransferase (SLC1, YDL052C, P33333); Glycerol-3-phosphate O-acyltransferase 1 (GPT1, YBL011W, P32784); Glycerol-3-phosphate O-acyltransferase 2 (GPT2, YKR067W, P36148); Lysophospholipid acyltransferase (ALE1, YOR175C, Q08548); CDP-diacylglycerol--glycerol-3-phosphate 3-phosphatidyltransferase (PGS1, YCL004W, P25578); Phosphatidate cytidylyltransferase (CDS1, YBR029C, P38221); Cardiolipin synthase (CRD1, YDL142C, Q07560); Lipase 5 (TGL5, YOR081C, Q12043); Lipase 4 (TGL4, YKR089C, P36165); Phosphatidylglycerophosphatase GEP4, mitochondrial (GEP4, YHR100C, P38812); Taz1p (N1NWI7); Cld1p (N1P9W4); Mitochondrial distribution and morphology protein 35 (MDM35, YKL053C-A, O60200); Mitochondrial distribution and morphology protein 10 (MDM10, YAL010C, P18409); Maintenance of mitochondrial morphology protein 1 (MMM1, YLL006W, P41800); Mitochondrial distribution and morphology protein 34 (MDM34, YGL219C, P53083); Phosphatidate cytidylyltransferase, mitochondrial (TAM41, YGR046W, P53230); Protein UPS1, mitochondrial (UPS1, YLR193C, Q05776); Lysophosphatidic acid:oleoyl-CoA acyltransferase 1 (LOA1, YPR139C, Q06508); Mitochondrial distribution and morphology protein 12 (MDM12, YOL009C, Q92328)

Metabolites:
Coenzyme A; Glycerol 3-phosphate; Pyrophosphate; LPA(16:0/0:0); Cytidine triphosphate; Palmityl-CoA; Dihydroxyacetone phosphate; Cytidine monophosphate; NADPH; NADP; hexadec-2-enoyl-CoA; palmitoyl-CoA; hydron; water; phosphate; PA(16:0/16:1(9Z)); CL(10:0/18:0/18:0/24:1(11Z)); 1-MLCL(0:0/10:0/18:0/18:0); 2-MLCL(10:0/18:0/18:0/0:0); CDP-DG(10:0/18:0); CDP-DG(18:0/24:1(11Z)); PA(10:0/18:0); PGP(16:0/16:0); PG(16:0/16:0); Glycerone phosphate

Pathway: Cardiolipin Biosynthesis CL(10:0/18:0/18:0/24:1(11Z)) (PW005625)